Lactobacillus sakei strain RI-412 (Tjmoutinho/Lactobacillus): Reactions with no subsystem (part 2 of 2)
Organism: Latilactobacillus sakei
262 reactions and 191 genes.

reaction | equation | compartment | EC | gene rule | PMID
rxn05435_c: 8-methyl-trans-dec-2-enoyl-ACP:NAD+ oxidoreductase (A-specific) | NADH + H+ + 8-methyl-trans-dec-2-enoyl-ACP => NAD + 8-methyl-decanoyl-ACP | cytosol | 1.3.1.0 | 1599__SBML_DOT*SBML_DOT__peg_._1683 | -
rxn05371_c: 8-methyl-decanoyl-ACP:malonyl-[acyl-carrier-protein] C-acyltransferase (decarboxylating) | Malonyl-acyl-carrierprotein- + 8-methyl-decanoyl-ACP => CO2 + ACP + 10-methyl-3-oxo-dodecanoyl-ACP | cytosol | 2.3.1.0 | 1599__SBML_DOT*SBML_DOT__peg_._1689 and 1599__SBML_DOT*SBML_DOT__peg_._1693 | -
rxn05372_c: 10-methyl-3-oxo-dodecanoyl-ACP:NADP+ oxidoreductase | NADPH + H+ + 10-methyl-3-oxo-dodecanoyl-ACP => NADP + 10-methyl-3-hydroxy-dodecanoyl-ACP | cytosol | 1.1.1.0 | - | -
rxn05373_c: 10-methyl-3-hydroxy-dodecanoyl-ACP hydro-lyase | 10-methyl-3-hydroxy-dodecanoyl-ACP => H2O + 10-methyl-trans-dodec-2-enoyl-ACP | cytosol | 4.2.1.0 | - | -
rxn05436_c: 10-methyl-trans-dodec-2-enoyl-ACP:NAD+ oxidoreductase (A-specific) | NADH + H+ + 10-methyl-trans-dodec-2-enoyl-ACP => NAD + 10-methyl-dodecanoyl-ACP | cytosol | 1.3.1.0 | 1599__SBML_DOT*SBML_DOT__peg_._1683 | -
rxn05375_c: 10-methyl-dodecanoyl-ACP:malonyl-[acyl-carrier-protein] C-acyltransferase (decarboxylating) | Malonyl-acyl-carrierprotein- + 10-methyl-dodecanoyl-ACP => CO2 + ACP + 12-methyl-3-oxo-tetra-decanoyl-ACP | cytosol | 2.3.1.0 | 1599__SBML_DOT*SBML_DOT__peg_._1689 and 1599__SBML_DOT*SBML_DOT__peg_._1693 | -
rxn05376_c: 12-methyl-3-oxo-tetra-decanoyl-ACP:NADP+ oxidoreductase | NADPH + H+ + 12-methyl-3-oxo-tetra-decanoyl-ACP => NADP + 12-methyl-3-hydroxy-tetra-decanoyl-ACP | cytosol | 1.1.1.0 | - | -
rxn05377_c: 12-methyl-3-hydroxy-tetra-decanoyl-ACP hydro-lyase | 12-methyl-3-hydroxy-tetra-decanoyl-ACP => H2O + 12-methyl-trans-tetra-dec-2-enoyl-ACP | cytosol | 4.2.1.0 | - | -
rxn05437_c: 12-methyl-trans-tetra-dec-2-enoyl-ACP:NAD+ oxidoreductase (A-specific) | NADH + H+ + 12-methyl-trans-tetra-dec-2-enoyl-ACP => NAD + 12-methyl-tetra-decanoyl-ACP | cytosol | 1.3.1.0 | 1599__SBML_DOT*SBML_DOT__peg_._1683 | -
rxn05379_c: 12-methyl-tetra-decanoyl-ACP:malonyl-[acyl-carrier-protein] C-acyltransferase (decarboxylating) | Malonyl-acyl-carrierprotein- + 12-methyl-tetra-decanoyl-ACP => CO2 + ACP + 14-methyl-3-oxo-hexa-decanoyl-ACP | cytosol | 2.3.1.0 | 1599__SBML_DOT*SBML_DOT__peg_._1689 and 1599__SBML_DOT*SBML_DOT__peg_._1693 | -
rxn05380_c: 14-methyl-3-oxo-hexa-decanoyl-ACP:NADP+ oxidoreductase | NADPH + H+ + 14-methyl-3-oxo-hexa-decanoyl-ACP => NADP + 14-methyl-3-hydroxy-hexa-decanoyl-ACP | cytosol | 1.1.1.0 | - | -
rxn05381_c: 14-methyl-3-hydroxy-hexa-decanoyl-ACP hydro-lyase | 14-methyl-3-hydroxy-hexa-decanoyl-ACP => H2O + 14-methyl-trans-hexa-dec-2-enoyl-ACP | cytosol | 4.2.1.0 | - | -
rxn05438_c: 14-methyl-trans-hexa-dec-2-enoyl-ACP:NAD+ oxidoreductase (A-specific) | NADH + H+ + 14-methyl-trans-hexa-dec-2-enoyl-ACP => NAD + 14-methyl-hexa-decanoyl-ACP | cytosol | 1.3.1.0 | 1599__SBML_DOT*SBML_DOT__peg_._1683 | -
rxn13783_c: DNA replication | => DNA replication | cytosol | - | 1599__SBML_DOT*SBML_DOT__peg_._1087 and 1599__SBML_DOT*SBML_DOT__peg_._1093 and 1599__SBML_DOT*SBML_DOT__peg_._1273 and 1599__SBML_DOT*SBML_DOT__peg_._1592 and 1599__SBML_DOT*SBML_DOT__peg_._1594 and 1599__SBML_DOT*SBML_DOT__peg_._1595 and 1599__SBML_DOT*SBML_DOT__peg_._1598 and 1599__SBML_DOT*SBML_DOT__peg_._1599 and 1599__SBML_DOT*SBML_DOT__peg_._17 and 1599__SBML_DOT*SBML_DOT__peg_._1800 and 1599__SBML_DOT*SBML_DOT__peg_._377 and 1599__SBML_DOT*SBML_DOT__peg_._456 and 1599__SBML_DOT*SBML_DOT__peg_._457 and 1599__SBML_DOT*SBML_DOT__peg_._469 and 1599__SBML_DOT*SBML_DOT__peg_._495 and 1599__SBML_DOT*SBML_DOT__peg_._505 and 1599__SBML_DOT*SBML_DOT__peg_._506 and 1599__SBML_DOT*SBML_DOT__peg_._514 and 1599__SBML_DOT*SBML_DOT__peg_._547 | -
rxn00771_c: ATP:D-ribose-5-phosphate 1-phosphotransferase | ATP + H+ + ribose-5-phosphate <=> ADP + Ribose 1,5-bisphosphate | cytosol | 2.7.1.18 | 1599__SBML_DOT*SBML_DOT__peg_._616 | -
rxn10304_c: isopentadecanoyl-lipoteichoic acid synthesis (n=24), linked, glucose substituted | 24 UDP-glucose + Isopentadecanoyllipoteichoic acid (n=24), linked, unsubstituted <=> 24 UDP + Isopentadecanoyllipoteichoic acid (n=24), linked, glucose substituted | cytosol | 2.4.1.52 | 1599__SBML_DOT*SBML_DOT__peg_._729 | -
rxn10225_c: isohexadecanoyl-phosphatidate cytidylyltransferase | CTP + 1,2-diisohexadecanoyl-sn-glycerol 3-phosphate <=> PPi + H+ + CDP-1,2-diisohexadecanoylglycerol | cytosol | 2.7.7.41 | 1599__SBML_DOT*SBML_DOT__peg_._951 | -
rxn03463_c: rxn03463 | CMP-N-acetylneuraminate + GT1a <=> CMP + H+ + GQ1 | cytosol | 2.4.99.8 | 1599__SBML_DOT*SBML_DOT__peg_._368 | -
rxn03465_c: Acylneuraminyl hydrolase | Neu5Ac + GT1b <=> H2O + GQ1 | cytosol | 3.2.1.18 | 1599__SBML_DOT*SBML_DOT__peg_._1186 | -
rxn00816_c: Lactose galactohydrolase | H2O + LACT <=> D-Glucose + Galactose | cytosol | 3.2.1.108, 3.2.1.23 | 1599__SBML_DOT*SBML_DOT__peg_._1924 or 1599__SBML_DOT*SBML_DOT__peg_._1923 | -
rxn00013_c: D-Glucose-1-phosphate:D-glucose-1-phosphate 6-phosphotransferase | 2 H+ + 2 Glucose-1-phosphate <=> D-Glucose + D-glucose-1,6-biphosphate | cytosol | 2.7.1.41 | 1599__SBML_DOT*SBML_DOT__peg_._816 | -
rxn00223_c: D-glucose aldose-ketose-isomerase | D-Glucose <=> D-Fructose | cytosol | 5.3.1.5 | 1599__SBML_DOT*SBML_DOT__peg_._1196 or 1599__SBML_DOT*SBML_DOT__peg_._1241 | -
rxn00547_c: ATP:D-fructose 6-phosphotransferase | ATP + D-Fructose <=> ADP + H+ + D-fructose-6-phosphate | cytosol | 2.7.1.1, 2.7.1.4 | 1599__SBML_DOT*SBML_DOT__peg_._639 | -
rxn00557_c: ITP:D-fructose-6-phosphate 1-phosphotransferase | ITP + D-fructose-6-phosphate <=> H+ + IDP + D-fructose-1,6-bisphosphate | cytosol | 2.7.1.11 | 1599__SBML_DOT*SBML_DOT__peg_._655 | -
rxn00556_c: UTP:D-fructose-6-phosphate 1-phosphotransferase | UTP + D-fructose-6-phosphate <=> UDP + H+ + D-fructose-1,6-bisphosphate | cytosol | 2.7.1.11 | 1599__SBML_DOT*SBML_DOT__peg_._655 | -
rxn04043_c: ADP:D-fructose-6-phosphate 1-phosphotransferase | ADP + D-fructose-6-phosphate <=> AMP + 2 H+ + D-fructose-1,6-bisphosphate | cytosol | 2.7.1.146 | 1599__SBML_DOT*SBML_DOT__peg_._1407 | -
rxn00554_c: CTP:D-fructose-6-phosphate 1-phosphotransferase | CTP + D-fructose-6-phosphate <=> H+ + CDP + D-fructose-1,6-bisphosphate | cytosol | 2.7.1.11 | 1599__SBML_DOT*SBML_DOT__peg_._655 | -
rxn00559_c: D-mannose-6-phosphate aldose-ketose-isomerase | D-mannose-6-phosphate <=> D-fructose-6-phosphate | cytosol | 5.3.1.8 | 1599__SBML_DOT*SBML_DOT__peg_._624 | -
rxn00558_c: D-glucose-6-phosphate aldose-ketose-isomerase | D-glucose-6-phosphate <=> D-fructose-6-phosphate | cytosol | 5.3.1.9 | 1599__SBML_DOT*SBML_DOT__peg_._1196 or 1599__SBML_DOT*SBML_DOT__peg_._1241 | -
rxn09978_c: beta-glucosidase (methyl-alpha-D-glucoside) | H2O + alpha-Methyl-D-glucoside <=> D-Glucose + Methanol | cytosol | 3.2.1.21 | 1599__SBML_DOT*SBML_DOT__peg_._1186 | -
rxn09979_c: beta-glucosidase | H2O + beta-Methylglucoside <=> D-Glucose + Methanol | cytosol | 3.2.1.21 | 1599__SBML_DOT*SBML_DOT__peg_._1186 | -
rxn05814_c: ATP:nucleoside-phosphate phosphotransferase | ATP + Nucleoside phosphate <=> ADP + NDP | cytosol | 2.7.4.4 | 1599__SBML_DOT*SBML_DOT__peg_._374 | -
rxn10317_c: myristoyl-lipoteichoic acid synthesis (n=24), unlinked, D-alanine substituted | 24 ATP + 24 D-Alanine + Myristoyllipoteichoic acid (n=24), linked, unsubstituted => 24 PPi + 24 AMP + 50 H+ + Myristoyllipoteichoic acid (n=24), linked, D-alanine substituted | cytosol | - | 1599__SBML_DOT*SBML_DOT__peg_._1029 | -
rxn08308_c: CDP-diacylglycerol synthetase (n-C14:1) | CTP + 1,2-ditetradec-7-enoyl-sn-glycerol 3-phosphate <=> PPi + H+ + CDP-1,2-ditetradec-7-enoylglycerol | cytosol | 2.7.7.41 | 1599__SBML_DOT*SBML_DOT__peg_._951 | -
rxn08976_c: quinone reductase | NADH + H+ + 2-Demethylmenaquinone 8 => NAD + 2-Demethylmenaquinol 8 | cytosol | 1.6.5.2, 1.6.5.3 | 1599__SBML_DOT*SBML_DOT__peg_._1116 | -
rxn02703_c: ATP:sedoheptulose 1-phosphotransferase | ATP + Volemulose <=> ADP + Sedoheptulose 1-phosphate | cytosol | 2.7.1.3 | 1599__SBML_DOT*SBML_DOT__peg_._1467 | -
rxn08521_c: reduced-riboflavin:NAD+ oxidoreductase | NADH + 2 H+ + Riboflavin <=> NAD + Reduced riboflavin | cytosol | 1.5.1.30, 1.5.1.41 | 1599__SBML_DOT*SBML_DOT__peg_._365 | -
rxn02113_c: 2-Acetolactate carboxy-lyase | H+ + ALCTT => CO2 + ACTN | cytosol | 4.1.1.5 | 1599__SBML_DOT*SBML_DOT__peg_._462 | -
rxn10060_c: NAD kinase (dTTP) | NAD + TTP <=> NADP + H+ + dTDP | cytosol | 2.7.1.23 | 1599__SBML_DOT*SBML_DOT__peg_._132 | -
rxn12638_c: methionyl aminopeptidase | H2O + gly-pro-L => Glycine + L-Proline | cytosol | - | 1599__SBML_DOT*SBML_DOT__peg_._54 | -
rxn10222_c: isotetradecanoyl-phosphatidate cytidylyltransferase | CTP + 1,2-diisotetradecanoyl-sn-glycerol 3-phosphate <=> PPi + H+ + CDP-1,2-diisotetradecanoylglycerol | cytosol | 2.7.7.41 | 1599__SBML_DOT*SBML_DOT__peg_._951 | -
rxn08792_c: lactate oxidation | L-Lactate + Ubiquinone-8 => Pyruvate + Ubiquinol-8 | cytosol | 1.1.2.3 | 1599__SBML_DOT*SBML_DOT__peg_._1127 or 1599__SBML_DOT*SBML_DOT__peg_._1822 | -
rxn02185_c: 2-Acetolactate pyruvate-lyase (carboxylating) | TPP + ALCTT <=> Pyruvate + 2-Hydroxyethyl-ThPP | cytosol | 2.2.1.6 | 1599__SBML_DOT*SBML_DOT__peg_._463 | -
rxn03848_c: Biuret amidohydrolase | H2O + H+ + Biuret <=> CO2 + NH3 + Urea | cytosol | 3.5.1.84 | 1599__SBML_DOT*SBML_DOT__peg_._566 or 1599__SBML_DOT*SBML_DOT__peg_._78 | -
rxn10322_c: isopentadecanoyl-lipoteichoic acid synthesis (n=24), unlinked, D-alanine substituted | 24 ATP + 24 D-Alanine + Isopentadecanoyllipoteichoic acid (n=24), linked, unsubstituted => 24 PPi + 24 AMP + 48 H+ + Isopentadecanoyllipoteichoic acid (n=24), linked, D-alanine substituted | cytosol | - | 1599__SBML_DOT*SBML_DOT__peg_._1029 | -
rxn05450_c: 14-methyl-trans-pentadec-2-enoyl-ACP:NAD+ oxidoreductase (A-specific) | NADH + H+ + 14-methyl-trans-pentadec-2-enoyl-ACP => NAD + 14-methyl-pentadecanoyl-ACP | cytosol | 1.3.1.0 | 1599__SBML_DOT*SBML_DOT__peg_._1683 | -
rxn03406_c: Undecaprenyl-diphospho-N-acetylmuramoyl-(N-acetylglucosamine)- | ATP + NH3 + Undecaprenyl-diphospho-N-acetylmuramoyl-(N-acetylglucosamine)-L-alanyl-D-glutamyl-L-lysyl-D-alanyl-D-alanine => ADP + Phosphate + H+ + Undecaprenyl-diphospho-N-acetylmuramoyl-(N-acetylglucosamine)-L-alanyl-D-glutaminyl-L-lysyl-D-alanyl-D-alanine | cytosol | 6.3.1.2 | 1599__SBML_DOT*SBML_DOT__peg_._1353 | -
rxn05448_c: 10-methyl-trans-undec-2-enoyl-ACP:NAD+ oxidoreductase (A-specific) | NADH + H+ + 10-methyl-trans-undec-2-enoyl-ACP => NAD + 10-methyl-undecanoyl-ACP | cytosol | 1.3.1.0 | 1599__SBML_DOT*SBML_DOT__peg_._1683 | -
rxn05425_c: 10-methyl-undecanoyl-ACP:malonyl-[acyl-carrier-protein] C-acyltransferase (decarboxylating) | Malonyl-acyl-carrierprotein- + 10-methyl-undecanoyl-ACP => CO2 + ACP + 12-methyl-3-oxo-tridecanoyl-ACP | cytosol | 2.3.1.0 | 1599__SBML_DOT*SBML_DOT__peg_._1689 and 1599__SBML_DOT*SBML_DOT__peg_._1693 | -
rxn05446_c: 6-methyl-trans-hept-2-enoyl-ACP:NAD+ oxidoreductase (A-specific) | NADH + H+ + 6-methyl-trans-hept-2-enoyl-ACP => NAD + 6-methyl-heptanoyl-ACP | cytosol | 1.3.1.0 | 1599__SBML_DOT*SBML_DOT__peg_._1683 | -
rxn05417_c: 6-methyl-heptanoyl-ACP:malonyl-[acyl-carrier-protein] C-acyltransferase (decarboxylating) | Malonyl-acyl-carrierprotein- + 6-methyl-heptanoyl-ACP => CO2 + ACP + 8-methyl-3-oxo-nonanoyl-ACP | cytosol | 2.3.1.0 | 1599__SBML_DOT*SBML_DOT__peg_._1689 and 1599__SBML_DOT*SBML_DOT__peg_._1693 | -
rxn09562_c: guanylate kinase (GMP:dATP) | H+ + dATP + GMP <=> GDP + dADP | cytosol | - | 1599__SBML_DOT*SBML_DOT__peg_._374 | -
rxn03282_c: rxn03282 | NAD + 5beta-Cholestane-3alpha,7alpha,26-triol <=> NADH + H+ + 3alpha,7alpha-Dihydroxy-5beta-cholestan-26-al | cytosol | 1.1.1.1 | 1599__SBML_DOT*SBML_DOT__peg_._1049 or 1599__SBML_DOT*SBML_DOT__peg_._1916 or 1599__SBML_DOT*SBML_DOT__peg_._232 or 1599__SBML_DOT*SBML_DOT__peg_._407 | -
rxn13784_c: RNA transcription | => RNA transcription | cytosol | - | 1599__SBML_DOT*SBML_DOT__peg_._1524 and 1599__SBML_DOT*SBML_DOT__peg_._1525 and 1599__SBML_DOT*SBML_DOT__peg_._1601 and 1599__SBML_DOT*SBML_DOT__peg_._1627 and 1599__SBML_DOT*SBML_DOT__peg_._1801 and 1599__SBML_DOT*SBML_DOT__peg_._836 and 1599__SBML_DOT*SBML_DOT__peg_._837 and 1599__SBML_DOT*SBML_DOT__peg_._871 and 1599__SBML_DOT*SBML_DOT__peg_._944 | -
rxn08306_c: CDP-diacylglycerol synthetase (n-C12:0) | CTP + 1,2-didodecanoyl-sn-glycerol 3-phosphate <=> PPi + H+ + CDP-1,2-didodecanoylglycerol | cytosol | 2.7.7.41 | 1599__SBML_DOT*SBML_DOT__peg_._951 | -
rxn02379_c: alpha-D-Hexose 1-phosphate 1,6-phosphomutase | alpha-D-Hexose 1-phosphate <=> alpha-D-Hexose 6-phosphate | cytosol | 5.4.2.2 | 1599__SBML_DOT*SBML_DOT__peg_._1217 | -
rxn10321_c: isotetradecanoyl-lipoteichoic acid synthesis (n=24), unlinked, D-alanine substituted | 24 ATP + 24 D-Alanine + Isotetradecanoyllipoteichoic acid (n=24), linked, unsubstituted => 24 PPi + 24 AMP + 48 H+ + Isotetradecanoyllipoteichoic acid (n=24), linked, D-alanine substituted | cytosol | - | 1599__SBML_DOT*SBML_DOT__peg_._1029 | -
rxn12643_c: aminopeptidase | H2O + Ala-Leu => L-Alanine + L-Leucine | cytosol | 3.4.13.18 | 1599__SBML_DOT*SBML_DOT__peg_._54 | -
rxn05872_c: Secondary_alcohol:NAD+ oxidoreductase | NAD + Secondary alcohol <=> NADH + H+ + Ketone | cytosol | 1.1.1.1 | 1599__SBML_DOT*SBML_DOT__peg_._1049 or 1599__SBML_DOT*SBML_DOT__peg_._1916 or 1599__SBML_DOT*SBML_DOT__peg_._232 or 1599__SBML_DOT*SBML_DOT__peg_._407 | -
rxn10299_c: myristoyl-lipoteichoic acid synthesis (n=24), linked, glucose substituted | 24 UDP-glucose + Myristoyllipoteichoic acid (n=24), linked, unsubstituted <=> 24 UDP + Myristoyllipoteichoic acid (n=24), linked, glucose substituted | cytosol | 2.4.1.52 | 1599__SBML_DOT*SBML_DOT__peg_._729 | -
rxn13782_c: Protein biosynthesis | => Protein biosynthesis | cytosol | - | (1599__SBML_DOT*SBML_DOT__peg_._1298 or 1599__SBML_DOT*SBML_DOT__peg_._325) and (1599__SBML_DOT*SBML_DOT__peg_._1341 or 1599__SBML_DOT*SBML_DOT__peg_._1891) and (1599__SBML_DOT*SBML_DOT__peg_._793 or 1599__SBML_DOT*SBML_DOT__peg_._858) and 1599__SBML_DOT*SBML_DOT__peg_._1041 and 1599__SBML_DOT*SBML_DOT__peg_._1102 and 1599__SBML_DOT*SBML_DOT__peg_._1178 and 1599__SBML_DOT*SBML_DOT__peg_._1274 and 1599__SBML_DOT*SBML_DOT__peg_._1277 and 1599__SBML_DOT*SBML_DOT__peg_._1278 and 1599__SBML_DOT*SBML_DOT__peg_._1297 and 1599__SBML_DOT*SBML_DOT__peg_._139 and 1599__SBML_DOT*SBML_DOT__peg_._153 and 1599__SBML_DOT*SBML_DOT__peg_._1589 and 1599__SBML_DOT*SBML_DOT__peg_._1591 and 1599__SBML_DOT*SBML_DOT__peg_._1593 and 1599__SBML_DOT*SBML_DOT__peg_._1600 and 1599__SBML_DOT*SBML_DOT__peg_._1630 and 1599__SBML_DOT*SBML_DOT__peg_._1631 and 1599__SBML_DOT*SBML_DOT__peg_._1638 and 1599__SBML_DOT*SBML_DOT__peg_._1646 and 1599__SBML_DOT*SBML_DOT__peg_._1647 and 1599__SBML_DOT*SBML_DOT__peg_._1661 and 1599__SBML_DOT*SBML_DOT__peg_._1666 and 1599__SBML_DOT*SBML_DOT__peg_._1737 and 1599__SBML_DOT*SBML_DOT__peg_._1750 and 1599__SBML_DOT*SBML_DOT__peg_._1789 and 1599__SBML_DOT*SBML_DOT__peg_._1793 and 1599__SBML_DOT*SBML_DOT__peg_._1810 and 1599__SBML_DOT*SBML_DOT__peg_._1815 and 1599__SBML_DOT*SBML_DOT__peg_._1842 and 1599__SBML_DOT*SBML_DOT__peg_._1873 and 1599__SBML_DOT*SBML_DOT__peg_._1882 and 1599__SBML_DOT*SBML_DOT__peg_._1886 and 1599__SBML_DOT*SBML_DOT__peg_._1896 and 1599__SBML_DOT*SBML_DOT__peg_._1938 and 1599__SBML_DOT*SBML_DOT__peg_._1939 and 1599__SBML_DOT*SBML_DOT__peg_._21 and 1599__SBML_DOT*SBML_DOT__peg_._22 and 1599__SBML_DOT*SBML_DOT__peg_._23 and 1599__SBML_DOT*SBML_DOT__peg_._359 and 1599__SBML_DOT*SBML_DOT__peg_._361 and 1599__SBML_DOT*SBML_DOT__peg_._378 and 1599__SBML_DOT*SBML_DOT__peg_._385 and 1599__SBML_DOT*SBML_DOT__peg_._396 and 1599__SBML_DOT*SBML_DOT__peg_._519 and 1599__SBML_DOT*SBML_DOT__peg_._545 and 1599__SBML_DOT*SBML_DOT__peg_._546 and 1599__SBML_DOT*SBML_DOT__peg_._652 and 1599__SBML_DOT*SBML_DOT__peg_._815 and 1599__SBML_DOT*SBML_DOT__peg_._840 and 1599__SBML_DOT*SBML_DOT__peg_._841 and 1599__SBML_DOT*SBML_DOT__peg_._844 and 1599__SBML_DOT*SBML_DOT__peg_._845 and 1599__SBML_DOT*SBML_DOT__peg_._846 and 1599__SBML_DOT*SBML_DOT__peg_._847 and 1599__SBML_DOT*SBML_DOT__peg_._848 and 1599__SBML_DOT*SBML_DOT__peg_._849 and 1599__SBML_DOT*SBML_DOT__peg_._850 and 1599__SBML_DOT*SBML_DOT__peg_._851 and 1599__SBML_DOT*SBML_DOT__peg_._852 and 1599__SBML_DOT*SBML_DOT__peg_._853 and 1599__SBML_DOT*SBML_DOT__peg_._854 and 1599__SBML_DOT*SBML_DOT__peg_._855 and 1599__SBML_DOT*SBML_DOT__peg_._856 and 1599__SBML_DOT*SBML_DOT__peg_._857 and 1599__SBML_DOT*SBML_DOT__peg_._859 and 1599__SBML_DOT*SBML_DOT__peg_._860 and 1599__SBML_DOT*SBML_DOT__peg_._861 and 1599__SBML_DOT*SBML_DOT__peg_._862 and 1599__SBML_DOT*SBML_DOT__peg_._863 and 1599__SBML_DOT*SBML_DOT__peg_._864 and 1599__SBML_DOT*SBML_DOT__peg_._868 and 1599__SBML_DOT*SBML_DOT__peg_._869 and 1599__SBML_DOT*SBML_DOT__peg_._870 and 1599__SBML_DOT*SBML_DOT__peg_._872 | -
rxn08310_c: CDP-diacylglycerol synthetase (n-C16:1) | CTP + 1,2-dihexadec-9-enoyl-sn-glycerol 3-phosphate <=> PPi + H+ + CDP-1,2-dihexadec-9-enoylglycerol | cytosol | 2.7.7.41 | 1599__SBML_DOT*SBML_DOT__peg_._951 | -
rxn06752_c: rxn06752 | H2O + GM2 <=> Neu5Ac + GA2 | cytosol | 3.2.1.18 | 1599__SBML_DOT*SBML_DOT__peg_._1186 | -
rxn06394_c: rxn06394 | Neu5Ac + LacCer <=> H2O + GM3 | cytosol | 3.2.1.18 | 1599__SBML_DOT*SBML_DOT__peg_._1186 | -
rxn03467_c: rxn03467 | H2O + GT1b <=> Neu5Ac + GD1b | cytosol | 3.2.1.18 | 1599__SBML_DOT*SBML_DOT__peg_._1186 | -
rxn06760_c: rxn06760 | Neu5Ac + GM1 <=> H2O + GD1a | cytosol | 3.2.1.18 | 1599__SBML_DOT*SBML_DOT__peg_._1186 | -
rxn03185_c: rxn03185 | CMP-N-acetylneuraminate + GD1a <=> CMP + H+ + GT1b | cytosol | 2.4.99.8 | 1599__SBML_DOT*SBML_DOT__peg_._368 | -
rxn06759_c: rxn06759 | CMP-N-acetylneuraminate + GM1 <=> CMP + H+ + GD1b | cytosol | 2.4.99.8 | 1599__SBML_DOT*SBML_DOT__peg_._368 | -
rxn10224_c: anteisopentadecanoyl-phosphatidate cytidylyltransferase | CTP + 1,2-dianteisopentadecanoyl-sn-glycerol 3-phosphate <=> PPi + H+ + CDP-1,2-dianteisopentadecanoylglycerol | cytosol | 2.7.7.41 | 1599__SBML_DOT*SBML_DOT__peg_._951 | -
rxn10316_c: palmitoyl-lipoteichoic acid synthesis (n=24), unlinked, D-alanine substituted | 24 ATP + 24 D-Alanine + Palmitoyllipoteichoic acid (n=24), linked, unsubstituted => 24 PPi + 24 AMP + 48 H+ + Palmitoyllipoteichoic acid (n=24), linked, D-alanine substituted | cytosol | - | 1599__SBML_DOT*SBML_DOT__peg_._1029 | -
rxn10324_c: isohexadecanoyl-lipoteichoic acid synthesis (n=24), unlinked, D-alanine substituted | 24 ATP + 24 D-Alanine + Isohexadecanoyllipoteichoic acid (n=24), linked, unsubstituted => 24 PPi + 24 AMP + 48 H+ + Isohexadecanoyllipoteichoic acid (n=24), linked, D-alanine substituted | cytosol | - | 1599__SBML_DOT*SBML_DOT__peg_._1029 | -
rxn10305_c: anteisopentadecanoyl-lipoteichoic acid synthesis (n=24), linked, glucose substituted | 24 UDP-glucose + Anteisopentadecanoyllipoteichoic acid (n=24), linked, unsubstituted <=> 24 UDP + Anteisopentadecanoyllipoteichoic acid (n=24), linked, glucose substituted | cytosol | 2.4.1.52 | 1599__SBML_DOT*SBML_DOT__peg_._729 | -
rxn02737_c: UDPglucosamine 4-epimerase | UDP-glucosamine <=> UDP-galactosamine | cytosol | 5.1.3.16 | 1599__SBML_DOT*SBML_DOT__peg_._1166 or 1599__SBML_DOT*SBML_DOT__peg_._1741 | -
rxn08025_c: Arbutin 6-phosphate glucohydrolase | H2O + Arbutin-6P <=> D-glucose-6-phosphate + Quinol | cytosol | 3.2.1.86 | 1599__SBML_DOT*SBML_DOT__peg_._38 | -
rxn09992_c: 6-phospho-beta-glucosidase | H2O + Salicin-6P => D-glucose-6-phosphate + Saligenin | cytosol | - | 1599__SBML_DOT*SBML_DOT__peg_._38 | -
rxn00265_c: citrate oxaloacetate-lyase (forming acetate from the pro-S carboxymethyl group of citrate) | Citrate <=> Acetate + Oxaloacetate | cytosol | 4.1.3.6 | 1599__SBML_DOT*SBML_DOT__peg_._918 or 1599__SBML_DOT*SBML_DOT__peg_._917 or 1599__SBML_DOT*SBML_DOT__peg_._919 | -
rxn01754_c: ATP:erythritol 4-phosphotransferase | ATP + Phycite <=> ADP + D-Erythritol 4-phosphate | cytosol | 2.7.1.27 | 1599__SBML_DOT*SBML_DOT__peg_._339 | -
rxn05460_c: 3-Oxooctodecanoyl-ACP:malonyl-[acyl-carrier-protein] C-acyltransferase (decarboxylating) | hexadecanoyl-acp + Malonyl-acyl-carrierprotein- => CO2 + ACP + 3-Oxooctodecanoyl-ACP | cytosol | 2.3.1.0 | 1599__SBML_DOT*SBML_DOT__peg_._1689 and 1599__SBML_DOT*SBML_DOT__peg_._1693 | -
rxn04132_c: rxn04132 | H2O + 5-Hydroxyisourate => CO2 + H+ + (R)-Allantoin | cytosol | - | - | -
rxn10323_c: anteisopentadecanoyl-lipoteichoic acid synthesis (n=24), unlinked, D-alanine substituted | 24 ATP + 24 D-Alanine + Anteisopentadecanoyllipoteichoic acid (n=24), linked, unsubstituted => 24 PPi + 24 AMP + 47 H+ + Anteisopentadecanoyllipoteichoic acid (n=24), linked, D-alanine substituted | cytosol | - | 1599__SBML_DOT*SBML_DOT__peg_._1029 | -
rxn03378_c: Se-Adenosylselenohomocysteine hydrolase | H2O + Se-Adenosylselenohomocysteine <=> Adenosine + Selenohomocysteine | cytosol | 3.3.1.1 | 1599__SBML_DOT*SBML_DOT__peg_._1426 or 1599__SBML_DOT*SBML_DOT__peg_._699 | -
rxn06197_c: ATP:protein-L-histidine N(pi)-phosphotransferase | ATP + Protein histidine <=> ADP + H+ + Protein N-pros-phosphohistidine | cytosol | 2.7.13.1 | 1599__SBML_DOT*SBML_DOT__peg_._1376 or 1599__SBML_DOT*SBML_DOT__peg_._1411 or 1599__SBML_DOT*SBML_DOT__peg_._1883 | -
rxn10303_c: isotetradecanoyl-lipoteichoic acid synthesis (n=24), linked, glucose substituted | 24 UDP-glucose + Isotetradecanoyllipoteichoic acid (n=24), linked, unsubstituted <=> 24 UDP + Isotetradecanoyllipoteichoic acid (n=24), linked, glucose substituted | cytosol | 2.4.1.52 | 1599__SBML_DOT*SBML_DOT__peg_._729 | -
rxn08312_c: CDP-diacylglycerol synthetase (n-C18:1) | CTP + 1,2-dioctadec-11-enoyl-sn-glycerol 3-phosphate <=> PPi + H+ + CDP-1,2-dioctadec-11-enoylglycerol | cytosol | 2.7.7.41 | 1599__SBML_DOT*SBML_DOT__peg_._951 | -
rxn06750_c: rxn06750 | CMP-N-acetylneuraminate + GM2 <=> CMP + H+ + GD2 | cytosol | 2.4.99.8 | 1599__SBML_DOT*SBML_DOT__peg_._368 | -
rxn08309_c: CDP-diacylglycerol synthetase (n-C16:0) | CTP + 1,2-dihexadecanoyl-sn-glycerol 3-phosphate <=> PPi + H+ + CDP-1,2-dihexadecanoylglycerol | cytosol | 2.7.7.41 | 1599__SBML_DOT*SBML_DOT__peg_._951 | -
rxn05445_c: 4-methyl-trans-pent-2-enoyl-ACP:NAD+ oxidoreductase (A-specific) | NADH + H+ + 4-methyl-trans-pent-2-enoyl-ACP => NAD + 4-methyl-pentanoyl-ACP | cytosol | 1.3.1.0 | 1599__SBML_DOT*SBML_DOT__peg_._1683 | -
rxn05413_c: 4-methyl-pentanoyl-ACP:malonyl-[acyl-carrier-protein] C-acyltransferase (decarboxylating) | Malonyl-acyl-carrierprotein- + 4-methyl-pentanoyl-ACP => CO2 + ACP + 6-methyl-3-oxo-heptanoyl-ACP | cytosol | 2.3.1.0 | 1599__SBML_DOT*SBML_DOT__peg_._1689 and 1599__SBML_DOT*SBML_DOT__peg_._1693 | -
rxn05449_c: 12-methyl-trans-tridec-2-enoyl-ACP:NAD+ oxidoreductase (A-specific) | NADH + H+ + 12-methyl-trans-tridec-2-enoyl-ACP => NAD + 12-methyl-tridecanoyl-ACP | cytosol | 1.3.1.0 | 1599__SBML_DOT*SBML_DOT__peg_._1683 | -
rxn05429_c: 12-methyl-tridecanoyl-ACP:malonyl-[acyl-carrier-protein] C-acyltransferase (decarboxylating) | Malonyl-acyl-carrierprotein- + 12-methyl-tridecanoyl-ACP => CO2 + ACP + 14-methyl-3-oxo-pentadecanoyl-ACP | cytosol | 2.3.1.0 | 1599__SBML_DOT*SBML_DOT__peg_._1689 and 1599__SBML_DOT*SBML_DOT__peg_._1693 | -
rxn06870_c: [Protein]-L-serine epimerase | Protein serine <=> [Protein]-D-serine | cytosol | 5.1.1.16 | 1599__SBML_DOT*SBML_DOT__peg_._1022 | -
rxn00773_c: ADP:D-ribose-5-phosphate adenylyltransferase | ADP + ribose-5-phosphate <=> Phosphate + ADPribose | cytosol | 2.7.7.35 | 1599__SBML_DOT*SBML_DOT__peg_._71 or 1599__SBML_DOT*SBML_DOT__peg_._730 | -
rxn06728_c: CMP-N-acetylneuraminate:alpha-N-acetylneuraminyl-2,3-beta-D-galactoside alpha-2,8-N-acetylneuraminyltransferase | CMP-N-acetylneuraminate + alpha-N-Acetylneuraminyl-2,3-beta-D-galactosyl-R <=> CMP + H+ + alpha-N-Acetylneuraminyl-2,8-alpha-N-acetylneuraminyl-2,3-beta-D- galactosyl-R | cytosol | 2.4.99.8 | 1599__SBML_DOT*SBML_DOT__peg_._368 | -
rxn03002_c: S-Methyl-3-phospho-1-thio-D-glycerate phosphohydrolase | H2O + S-Methyl-3-phospho-1-thio-D-glycerate <=> Phosphate + H+ + S-Methyl-1-thio-D-glycerate | cytosol | 3.1.3.14 | 1599__SBML_DOT*SBML_DOT__peg_._1578 | -
rxn10306_c: isohexadecanoyl-lipoteichoic acid synthesis (n=24), linked, glucose substituted | 24 UDP-glucose + Isohexadecanoyllipoteichoic acid (n=24), linked, unsubstituted <=> 24 UDP + Isohexadecanoyllipoteichoic acid (n=24), linked, glucose substituted | cytosol | 2.4.1.52 | 1599__SBML_DOT*SBML_DOT__peg_._729 | -
rxn02391_c: Lysolecithin 2,3-acylmutase | 3-Lysolecithin <=> 2-Lysolecithin | cytosol | 5.4.1.1 | 1599__SBML_DOT*SBML_DOT__peg_._1316 or 1599__SBML_DOT*SBML_DOT__peg_._212 | -
rxn10223_c: isopentadecanoyl-phosphatidate cytidylyltransferase | CTP + 1,2-diisopentadecanoyl-sn-glycerol 3-phosphate <=> PPi + H+ + CDP-1,2-diisopentadecanoylglycerol | cytosol | 2.7.7.41 | 1599__SBML_DOT*SBML_DOT__peg_._951 | -
rxn01241_c: Dihydrolipoamide:NAD+ oxidoreductase | NAD + Dihydrolipoamide <=> NADH + H+ + Lipoamide | cytosol | 1.8.1.4 | 1599__SBML_DOT*SBML_DOT__peg_._561 or 1599__SBML_DOT*SBML_DOT__peg_._1231 | -
rxn00608_c: 6-phospho-beta-D-glucosyl-(1->4)-D-glucose 6-phosphoglucohydrolase | H2O + cellobiose 6-phoshate => D-Glucose + D-glucose-6-phosphate | cytosol | 3.2.1.86 | 1599__SBML_DOT*SBML_DOT__peg_._38 or 1599__SBML_DOT*SBML_DOT__peg_._38 | -
rxn05447_c: 8-methyl-trans-non-2-enoyl-ACP:NAD+ oxidoreductase (A-specific) | NADH + H+ + 8-methyl-trans-non-2-enoyl-ACP => NAD + 8-methyl-nonanoyl-ACP | cytosol | 1.3.1.0 | 1599__SBML_DOT*SBML_DOT__peg_._1683 | -
rxn05421_c: 8-methyl-nonanoyl-ACP:malonyl-[acyl-carrier-protein] C-acyltransferase (decarboxylating) | Malonyl-acyl-carrierprotein- + 8-methyl-nonanoyl-ACP => CO2 + ACP + 10-methyl-3-oxo-undecanoyl-ACP | cytosol | 2.3.1.0 | 1599__SBML_DOT*SBML_DOT__peg_._1689 and 1599__SBML_DOT*SBML_DOT__peg_._1693 | -
rxn03409_c: Undecaprenyl-diphospho-N-acetylmuramoyl-(N-acetylglucosamine)- | ATP + NH3 + Undecaprenyl-diphospho-N-acetylmuramoyl--N-acetylglucosamine-L-ala-D-glu-meso-2-6-diaminopimeloyl-D-ala-D-ala => ADP + Phosphate + H+ + Undecaprenyl-diphospho-N-acetylmuramoyl-(N-acetylglucosamine)-L-alanyl-D-glutaminyl-meso-2,6-diaminopimeloyl-D-alanyl-D-alanine | cytosol | 6.3.1.2 | 1599__SBML_DOT*SBML_DOT__peg_._1353 | -
rxn10052_c: adenylate kinase (Inorganic triphosphate) | AMP + Triphosphate <=> ADP + PPi | cytosol | - | 1599__SBML_DOT*SBML_DOT__peg_._866 | -
rxn04133_c: rxn04133 | H2O + 5-Hydroxyisourate => CO2 + H+ + Allantoin | cytosol | - | - | -
rxn09296_c: hydrogen peroxide reductase (thioredoxin) | H2O2 + trdrd => 2 H2O + trdox | cytosol | 1.11.1.- | Thioredoxin or Thioredoxin | -
rxn05464_c: trans-Octodec-2-enoyl-ACP:NAD+ oxidoreductase (A-specific) | NADH + H+ + trans-Octodec-2-enoyl-ACP => NAD + Octodecanoyl-ACP | cytosol | 1.3.1.0 | 1599__SBML_DOT*SBML_DOT__peg_._1683 | -
rxn08307_c: CDP-diacylglycerol synthetase (n-C14:0) | CTP + 1,2-ditetradecanoyl-sn-glycerol 3-phosphate <=> PPi + H+ + CDP-1,2-ditetradecanoylglycerol | cytosol | 2.7.7.41 | 1599__SBML_DOT*SBML_DOT__peg_._951 | -
rxn00905_c: 2-dehydropantoate formaldehyde-lyase (3-methyl-2-oxobutanoate-forming) | 2-Dehydropantoate <=> Formaldehyde + 3-Methyl-2-oxobutanoate | cytosol | 2.1.2.11, 4.1.2.12 | 1599__SBML_DOT*SBML_DOT__peg_._352 | -
rxn10192_c: CDP-glycerol:poly(glycerophosphate) glycerophosphotransferase | 45 CDPglycerol + N-Acetyl-beta-D-mannosaminyl-1,4-N-acetyl-D- glucosaminyldiphosphoundecaprenol => 45 CMP + 45 H+ + Prenol-45n teichoic acid | cytosol | 2.7.8.12 | - | -
rxn10193_c: Poly(glycerol-phosphate) alpha-glucosyltransferase | 45 UDP-glucose + Prenol-45n teichoic acid <=> 45 UDP + Prenol-45n teichoic acid-glucose substituted | cytosol | 2.4.1.52 | 1599__SBML_DOT*SBML_DOT__peg_._729 | -
rxn10191_c: D-alanine-poly(phosphoribitol) ligase | 45 ATP + 45 D-Alanine + Prenol-45n teichoic acid => 45 PPi + 45 AMP + 90 H+ + Prenol-45n teichoic acid-alanine substituted | cytosol | 6.1.1.13 | 1599__SBML_DOT*SBML_DOT__peg_._1029 and 1599__SBML_DOT*SBML_DOT__peg_._1031 and 1599__SBML_DOT*SBML_DOT__peg_._1032 | -
rxn12224_c: 2-octaprenyl-6-methoxyphenol hydroxylase | O2 + 2-Octaprenyl-6-methoxyphenol => H2O + 2-Octaprenyl-6-methoxy-1,4-benzoquinone | cytosol | - | - | -
rxn02268_c: (S)-2-methylbutanoyl-CoA:oxygen 2,3-oxidoreductase | 2 H2O + 2 Tiglyl-CoA => O2 + 2 2-Methylbutyryl-CoA | cytosol | 1.3.99.2 | - | -
rxn12225_c: 2-octaprenylphenol hydroxylase | O2 + 2 2-Octaprenylphenol => 2 2-Octaprenyl-6-hydroxyphenol | cytosol | - | - | -
rxn10197_c: TECA4S | H2O + 30 UDP-glucose + 30 UDP-N-acetyl-D-galactosamine => 30 UDP + 30 H+ + 30 UMP + tcam | cytosol | - | - | -
rxn03891_c: trans-hexaprenyltranstransferase | Isopentenyldiphosphate + all-trans-Hexaprenyl diphosphate => PPi + H+ + all-trans-Heptaprenyl diphosphate | cytosol | 2.5.1.-, 2.5.1.30 | - | -
rxn12008_c: rxn12008 | Isopentenyldiphosphate + all-trans-Heptaprenyl diphosphate => PPi + H+ + Farnesylfarnesylgeraniol | cytosol | 2.5.1.- | - | -
rxn00137_c: Adenosine 3',5'-bisphosphate 3'-phosphohydrolase | H2O + Adenosine 3-5-bisphosphate => Phosphate + AMP | cytosol | 3.1.3.7 | - | -
rxn08843_c: Lysophospholipase L2 (2-acylglycerophosphoethanolamine, n-C18:0) | H+ + Glycerophosphoethanolamine + ocdca => H2O + 2-Acyl-sn-glycero-3-phosphoethanolamine (n-C18:0) | cytosol | 3.1.1.5 | - | -
rxn09135_c: Phospholipase A1 (phosphatidylethanolamine, n-C18:0) (periplasm) | H+ + ocdca + 2-Acyl-sn-glycero-3-phosphoethanolamine (n-C18:0) => H2O + phosphatidylethanolamine dioctadecanoyl | cytosol | 3.1.1.32 | - | -
rxn08815_c: Lysophospholipase L1 (2-acylglycerophosphoglycerol, n-C18:0) (periplasm) | H+ + ocdca + Glycerophosphoglycerol => H2O + 1-Acyl-sn-glycero-3-phosphoglycerol octadecanoyl | cytosol | 3.1.1.5 | - | -
rxn09163_c: Phospholipase A2 (phosphatidylglycerol, n-C18:0) (periplasm) | H+ + ocdca + 1-Acyl-sn-glycero-3-phosphoglycerol octadecanoyl => H2O + Phosphatidylglycerol dioctadecanoyl | cytosol | 3.1.1.4 | - | -
rxn10336_c: stearoyl-cardiolipin synthase | 2 Phosphatidylglycerol dioctadecanoyl => Glycerol + Stearoylcardiolipin (B. subtilis) | cytosol | - | - | -
rxn06672_c: biotin-carboxyl-carrier-protein:carbon-dioxide ligase (ADP-forming) | ATP + H2CO3 + Holo-[carboxylase] <=> ADP + Phosphate + H+ + Carboxybiotin-carboxyl-carrier protein | cytosol | 6.3.4.14 | 1599__SBML_DOT*SBML_DOT__peg_._1686 and 1599__SBML_DOT*SBML_DOT__peg_._1688 and 1599__SBML_DOT*SBML_DOT__peg_._926 | -
rxn06673_c: Acetyl-CoA:carbon-dioxide ligase (ADP-forming) | Acetyl-CoA + Carboxybiotin-carboxyl-carrier protein => Malonyl-CoA + Holo-[carboxylase] | cytosol | 6.4.1.2 | 1599__SBML_DOT*SBML_DOT__peg_._1684 and 1599__SBML_DOT*SBML_DOT__peg_._1685 | -
rxn08971_c: NADH dehydrogenase (menaquinone-8 & 0 protons) | NADH + H+ + Menaquinone 8 => NAD + Menaquinol 8 | cytosol | 1.6.5.3 | 1599__SBML_DOT*SBML_DOT__peg_._1116 | -
rxn08793_c: L-Lactate dehydrogenase (menaquinone) | L-Lactate + Menaquinone 8 => Pyruvate + Menaquinol 8 | cytosol | 1.1.2.3 | 1599__SBML_DOT*SBML_DOT__peg_._1127 or 1599__SBML_DOT*SBML_DOT__peg_._1822 | -
rxn05267_c: 1,4-dihydroxy-2-naphthoate octaprenyltransferase | NADH + CO2 + PPi + H+ + 2dmmq7 => NAD + 1-4-Dihydroxy-2-naphthoate + all-trans-Heptaprenyl diphosphate | cytosol | - | - | -
rxn13661_c: S-adenosylmethione:2-demthylmenaquinone methyltransferase (menaquinone 7) | S-Adenosyl-homocysteine + H+ + Menaquinone 7 => S-Adenosyl-L-methionine + 2dmmq7 | cytosol | - | - | -
rxn10094_c: S-adenosylmethione:2-demethylmenaquinone methyltransferase | S-Adenosyl-L-methionine + 2-Demethylmenaquinone 8 => S-Adenosyl-homocysteine + H+ + Menaquinone 8 | cytosol | - | - | -